AGORA2 Escherichia coli KTE61: Fructose and mannose metabolism
Organism: Escherichia coli KTE61
27 reactions and 47 genes.

reaction | equation | compartment | EC | gene rule | PMID
2-O-alpha-mannosyl-6-phosphate-D-glycerate hydrolase | H2O + 2(alpha-D-Mannosyl-6-phosphate)-D-glycerate ⇌ D-glycerate + D-Mannose 6-phosphate | cytosol | - | WP_000648976.1 | -
Mannose-6-Phosphate Isomerase | D-Mannose 6-phosphate ⇌ D-Fructose 6-phosphate | cytosol | 5.3.1.8 | WP_001170664.1 or A1SU_RS14115 or A1SU_RS11960 | -
ADP:D-fructose-6-phosphate 1-phosphotransferase | ADP + D-Fructose 6-phosphate ⇌ AMP + D-Fructose 1,6-bisphosphate + H+ | cytosol | - | WP_001300603.1 or WP_000621656.1 or A1SU_RS02975 | -
mannitol-1-phosphate 5-dehydrogenase | D-Mannitol 1-phosphate + NAD+ ⇌ D-Fructose 6-phosphate + H+ + NADH | cytosol | 1.1.1.17 | (WP_000645420.1 or WP_071524622.1 or A1SU_RS03735 or WP_071524900.1) or (WP_000645420.1 or A1SU_RS03735 or WP_071524622.1 or WP_071524900.1) | -
sorbitol-6-phosphate dehydrogenase | NAD+ + D-Sorbitol 6-phosphate ⇌ D-Fructose 6-phosphate + H+ + NADH | cytosol | 1.1.1.140 | A1SU_RS08690 or A1SU_RS08690 | -
Phosphomannomutase | D-Mannose 1-phosphate ⇌ D-Mannose 6-phosphate | cytosol | 5.4.2.8 | A1SU_RS11965 | -
ATP:erythritol 4-phosphotransferase | ATP + Erythritol ⇌ ADP + D-Erythritol 4-phosphate | cytosol | - | A1SU_RS02155 or WP_000136788.1 | -
Fructose-2, 6-Bisphosphate 2-Phosphatase | beta-D-fructofuranose 2,6-bisphosphate(4-) + H2O → D-Fructose 6-phosphate + phosphate | cytosol | 3.1.3.46 | A1SU_RS19845 | -
L-fucose isomerase | L-fucose ⇌ L-fuculose | cytosol | 5.3.1.25 | WP_000724153.1 or A1SU_RS08095 | -
L-fuculokinase | ATP + L-fuculose → ADP + L-Fuculose 1-phosphate + H+ | cytosol | 2.7.1.51 | A1SU_RS08090 or WP_000808392.1 | -
L-fuculose 1-phosphate aldolase | L-Fuculose 1-phosphate ⇌ Dihydroxyacetone phosphate + (S)-lactaldehyde | cytosol | 4.1.2.17 | A1SU_RS08105 or A1SU_RS06060 | -
D-Fructose 1-Phosphate D-Glyceraldehyde-3-Phosphate-Lyase | D-Fructose 1-phosphate ⇌ Dihydroxyacetone phosphate + D-Glyceraldehyde | cytosol | 4.1.2.13 | A1SU_RS07290 or WP_000440781.1 | -
Rhamnulose-1-phosphate aldolase | L-Rhamnulose 1-phosphate ⇌ Dihydroxyacetone phosphate + (S)-lactaldehyde | cytosol | 4.1.2.19 | WP_001179745.1 or A1SU_RS02270 | -
Triokinase | ATP + D-Glyceraldehyde → ADP + Glyceraldehyde 3-phosphate + H+ | cytosol | 2.7.1.28 | A1SU_RS19680 or WP_001333621.1 | -
Fucokinase | ATP + L-fucose → ADP + L-Fucose 1-phosphate + H+ | cytosol | 2.7.1.52 | A1SU_RS11395 or WP_000091263.1 | -
Hexokinase (D-Mannose:ATP) | ATP + D-Mannose → ADP + H+ + D-Mannose 6-phosphate | cytosol | 2.7.1.1, 2.7.1.7 | - | -
Mannose-1-Phosphate Guanylyltransferase (GDP) | GDP + H+ + D-Mannose 1-phosphate → GDP-alpha-D-mannose(2-) + phosphate | cytosol | 2.7.7.22 | A1SU_RS11960 or A1SU_RS11960 | -
GDP-D-Mannose Dehydratase | GDP-alpha-D-mannose(2-) → GDP-4-dehydro-6-deoxy-alpha-D-mannose(2-) + H2O | cytosol | 4.2.1.47 | A1SU_RS11940 or WP_000048190.1 | -
GDP-L-Fucose Synthase | GDP-4-dehydro-6-deoxy-alpha-D-mannose(2-) + H+ + NADPH → GDP-L-fucose(2-) + NADP+ | cytosol | 1.1.1.271 | A1SU_RS11945 | -
Alpha-galactosidase (EC 3.2.1.22) | H2O + mannotriose (beta-1,4) ⇌ D-Galactose + Melibiose | cytosol | 3.2.1.22 | A1SU_RS00840 | -
mannitol 1 phosphatase | H2O + D-Mannitol 1-phosphate → D-Mannitol + phosphate | cytosol | - | A1SU_RS17350 or A1SU_RS06930 | -
L-rhamnose isomerase | L-Rhamnose ⇌ L-Rhamnulose | cytosol | 5.3.1.14 | (A1SU_RS02265 or WP_001311268.1) or (A1SU_RS02265 or WP_001311268.1) | -
rhamnulokinase | ATP + L-Rhamnulose → ADP + H+ + L-Rhamnulose 1-phosphate | cytosol | 2.7.1.5 | WP_000144059.1 or A1SU_RS02260 | -
salicylaldehyde:NAD+ oxidoreductase | H2O + NAD+ + Salicylaldehyde ⇌ 2 H+ + NADH + Salicylic acid, o-Hydroxybenzoic acid | cytosol | - | A1SU_RS04565 or WP_000799956.1 | -
xylose isomerase | D-glucose ⇌ D-Fructose | cytosol | 5.3.1.5 | (A1SU_RS03915 or WP_001149591.1) or (WP_000789986.1 or A1SU_RS01325) | -
Hexokinase (D-Fructose:ATP) | ATP + D-Fructose → ADP + D-Fructose 6-phosphate + H+ | cytosol | 2.7.1.1, 2.7.1.4 | - | -
Ketohexokinase | ATP + D-Fructose → ADP + D-Fructose 1-phosphate + H+ | cytosol | 2.7.1.3 | A1SU_RS01565 | -

Genes: WP_001300603.1, WP_000621656.1, A1SU_RS02975, WP_000648976.1, A1SU_RS02155, WP_000136788.1, A1SU_RS07290, WP_000440781.1, A1SU_RS19845, WP_000724153.1, A1SU_RS08095, A1SU_RS08090, WP_000808392.1, A1SU_RS08105, A1SU_RS06060, A1SU_RS11395, WP_000091263.1, A1SU_RS11945, A1SU_RS11940, WP_000048190.1, A1SU_RS01565, WP_000645420.1, WP_071524622.1, A1SU_RS03735, WP_071524900.1, A1SU_RS11960, WP_001170664.1, A1SU_RS14115, A1SU_RS00840, A1SU_RS17350, A1SU_RS06930, A1SU_RS11965, A1SU_RS02265, WP_001311268.1, WP_000144059.1, A1SU_RS02260, WP_001179745.1, A1SU_RS02270, A1SU_RS08690, A1SU_RS04565, WP_000799956.1, A1SU_RS19680, WP_001333621.1, A1SU_RS03915, WP_001149591.1, WP_000789986.1, A1SU_RS01325